AC (cumbof/muODE): L-tryptophan biosynthesis
Organism: an organism or community that the file does not name
7 reactions and 7 genes.

reaction | equation | compartment | EC | gene rule | PMID
chorismate pyruvate-lyase (amino-accepting; anthranilate-forming) | NH3 + Chorismate → H2O + H+ + Pyruvate + Anthranilate | cytosol | 4.1.3.27 | CP102254_1_2623 and (CP102254_1_2624 or CP102254_1_707) | -
N-(5-Phospho-D-ribosyl)anthranilate:pyrophosphate phosphoribosyl-transferase | PRPP + Anthranilate → PPi + H+ + N-5-phosphoribosyl-anthranilate | cytosol | 2.4.2.18 | CP102254_1_2623 | -
N-(5-Phospho-beta-D-ribosyl)anthranilate ketol-isomerase | N-5-phosphoribosyl-anthranilate ⇌ 1-(2-carboxyphenylamino)-1-deoxyribulose 5-phosphate | cytosol | 5.3.1.24 | - | -
1-(2-Carboxyphenylamino)-1-deoxy-D-ribulose-5-phosphate carboxy-lyase(cyclizing) | H+ + 1-(2-carboxyphenylamino)-1-deoxyribulose 5-phosphate → H2O + CO2 + Indoleglycerol phosphate | cytosol | 4.1.1.48 | CP102254_1_2622 | -
(1S,2R)-1-C-(indol-3-yl)glycerol 3-phosphate D-glyceraldehyde-3-phosphate-lyase | Indoleglycerol phosphate ⇌ indol + Glyceraldehyde3-phosphate | cytosol | 4.2.1.20 | (CP102254_1_1621 or CP102254_1_2620) and CP102254_1_2619 | -
L-serine hydro-lyase (adding indole; L-tryptophan-forming) | L-Serine + indol → H2O + L-Tryptophan | cytosol | 4.2.1.20 | (CP102254_1_1621 or CP102254_1_2620) and CP102254_1_2619 | -
Chorismate pyruvate-lyase (amino-accepting) | L-Glutamine + Chorismate → H+ + Pyruvate + L-Glutamate + Anthranilate | cytosol | 4.1.3.27 | CP102254_1_2623 and (CP102254_1_2624 or CP102254_1_707) | -